A KEGG organism pathway
Organism: Chlamydia psittaci 01DC11 (Prokaryotes > Bacteria > Chlamydiota > Chlamydia)
Derived from the reference map by orthology, which does not show that the pathway is active here.

Reaction sequence 1
Step 1: Pimeloyl-[acyl-carrier protein] => 8-Amino-7-oxononanoate. Pimeloyl-[acyl-carrier protein] + L-Alanine <=> 8-Amino-7-oxononanoate + Acyl-carrier protein + CO2 (R10124, EC 2.3.1.47). Catalysed by 8-amino-7-oxononanoate synthase: CPS0A_0781, CPS0A_1105.
Step 2: New starting compound: Pimeloyl-CoA => 8-Amino-7-oxononanoate. Pimeloyl-CoA + L-Alanine <=> 8-Amino-7-oxononanoate + CoA + CO2 (R03210, EC 2.3.1.47). Catalysed by 8-amino-7-oxononanoate synthase: CPS0A_0781, CPS0A_1105.
Step 3: 8-Amino-7-oxononanoate => 7,8-Diaminononanoate. S-Adenosyl-L-methionine + 8-Amino-7-oxononanoate <=> S-Adenosyl-4-methylthio-2-oxobutanoate + 7,8-Diaminononanoate (R03231, EC 2.6.1.62). Catalysed by adenosylmethionine---8-amino-7-oxononanoate aminotransferase: bioA (CPS0A_0783).
Step 4: 7,8-Diaminononanoate => Dethiobiotin. ATP + 7,8-Diaminononanoate + CO2 <=> ADP + Orthophosphate + Dethiobiotin (R03182, EC 6.3.3.3). Catalysed by dethiobiotin synthetase: bioD (CPS0A_0782).
Step 5: Dethiobiotin => Biotin. Dethiobiotin + Sulfur donor + 2 S-Adenosyl-L-methionine + 2 e- + 2 H+ <=> Biotin + 2 L-Methionine + 2 5'-Deoxyadenosine (R01078, EC 2.8.1.6). Catalysed by biotin synthase: bioB (CPS0A_0780).

Reaction sequence 2 (genes listed for only part of it)
Step 1: Malonyl-[acyl-carrier protein] => Malonyl-[acp] methyl ester. Reaction R09543. No gene is listed for this step.
Step 2: Malonyl-[acp] methyl ester => 3-Ketoglutaryl-[acp] methyl ester. Malonyl-[acp] methyl ester + Malonyl-[acyl-carrier protein] <=> 3-Ketoglutaryl-[acp] methyl ester + CO2 + Acyl-carrier protein (R10115, EC 2.3.1.179). Catalysed by 3-oxoacyl-[acyl-carrier-protein] synthase II: fabF (CPS0A_0919).
Step 3: 3-Ketoglutaryl-[acp] methyl ester => 3-Hydroxyglutaryl-[acp] methyl ester. 3-Ketoglutaryl-[acp] methyl ester + NADPH + H+ <=> 3-Hydroxyglutaryl-[acp] methyl ester + NADP+ (R10116, EC 1.1.1.100). Catalysed by 3-oxoacyl-[acyl-carrier protein] reductase: fabG (CPS0A_0534), CPS0A_0779.
Step 4: 3-Hydroxyglutaryl-[acp] methyl ester => Enoylglutaryl-[acp] methyl ester. 3-Hydroxyglutaryl-[acp] methyl ester <=> Enoylglutaryl-[acp] methyl ester + H2O (R10117, EC 4.2.1.59). Catalysed by 3-hydroxyacyl-[acyl-carrier-protein] dehydratase: fabZ (CPS0A_0105).
Step 5: Enoylglutaryl-[acp] methyl ester => Glutaryl-[acp] methyl ester. Enoylglutaryl-[acp] methyl ester + NADPH + H+ <=> Glutaryl-[acp] methyl ester + NADP+ (R10118, EC 1.3.1.10). Catalysed by enoyl-[acyl-carrier protein] reductase I: CPS0A_0426.
Step 6: Glutaryl-[acp] methyl ester => 3-Ketopimeloyl-[acp] methyl ester. Glutaryl-[acp] methyl ester + Malonyl-[acyl-carrier protein] <=> 3-Ketopimeloyl-[acp] methyl ester + CO2 + Acyl-carrier protein (R10119, EC 2.3.1.179). Catalysed by 3-oxoacyl-[acyl-carrier-protein] synthase II: fabF.
Step 7: 3-Ketopimeloyl-[acp] methyl ester => 3-Hydroxypimeloyl-[acp] methyl ester. 3-Ketopimeloyl-[acp] methyl ester + NADPH + H+ <=> 3-Hydroxypimeloyl-[acp] methyl ester + NADP+ (R10120, EC 1.1.1.100). Catalysed by 3-oxoacyl-[acyl-carrier protein] reductase: fabG, CPS0A_0779.
Step 8: 3-Hydroxypimeloyl-[acp] methyl ester => Enoylpimeloyl-[acp] methyl ester. 3-Hydroxypimeloyl-[acp] methyl ester <=> Enoylpimeloyl-[acp] methyl ester + H2O (R10121, EC 4.2.1.59). Catalysed by 3-hydroxyacyl-[acyl-carrier-protein] dehydratase: fabZ.
Step 9: Enoylpimeloyl-[acp] methyl ester => Pimeloyl-[acyl-carrier protein] methyl ester. Enoylpimeloyl-[acp] methyl ester + NADPH + H+ <=> Pimeloyl-[acyl-carrier protein] methyl ester + NADP+ (R10122, EC 1.3.1.10). Catalysed by enoyl-[acyl-carrier protein] reductase I: CPS0A_0426.
Step 10: Pimeloyl-[acyl-carrier protein] methyl ester => Pimeloyl-[acyl-carrier protein]. Reaction R09725. No gene is listed for this step.

Further reactions
  8-Amino-7-(carboxyamino)nonanoate => Dethiobiotin. 8-Amino-7-(carboxyamino)nonanoate + ATP <=> Dethiobiotin + ADP + Orthophosphate (R12934, EC 6.3.3.3). Catalysed by dethiobiotin synthetase: bioD.
  Biotin => Biotinyl-5'-AMP. ATP + Biotin <=> Diphosphate + Biotinyl-5'-AMP (R01074, EC 6.3.4.15). Catalysed by BirA family transcriptional regulator, biotin operon repressor / biotin---[acetyl-CoA-carboxylase] ligase: CPS0A_0977.
  Biotinyl-5'-AMP => Holo-[carboxylase]. Biotinyl-5'-AMP + Apo-[carboxylase] <=> AMP + Holo-[carboxylase] (R05145, EC 6.3.4.15). Catalysed by BirA family transcriptional regulator, biotin operon repressor / biotin---[acetyl-CoA-carboxylase] ligase: CPS0A_0977.

Compounds on the reference map, across all species
L-Lysine; Urea; Biotin; 7,8-Diaminononanoate; Pimeloyl-CoA; 8-Amino-7-oxononanoate; Malonyl-[acyl-carrier protein]; Biotinyl-CoA; Dethiobiotin; Pimelate; Biocytin; Biotinyl-5'-AMP; Holo-[carboxylase]; Malonyl-[acp] methyl ester; Pimeloyl-[acyl-carrier protein]; Pimeloyl-[acyl-carrier protein] methyl ester; 3-Ketoglutaryl-[acp] methyl ester; 3-Hydroxyglutaryl-[acp] methyl ester; Enoylglutaryl-[acp] methyl ester; Glutaryl-[acp] methyl ester; 3-Ketopimeloyl-[acp] methyl ester; 3-Hydroxypimeloyl-[acp] methyl ester; Enoylpimeloyl-[acp] methyl ester; Bisnorbiotin; Tetranorbiotin; Biotin sulfoxide; Biotin sulfone; Long-chain acyl-[acyl-carrier protein]

The pathway described above: Biotin metabolism - Chlamydia psittaci 01DC11
KEGG pathway chs00780
Class: Metabolism > Metabolism of cofactors and vitamins

Biotin (vitamin H or vitamin B7) is the essential cofactor of biotin-dependent carboxylases, such as pyruvate carboxylase and acetyl-CoA carboxylase. Mammals cannot synthesize biotin, while in bacteria, fungi, and plants it is synthesized from pimelate thioester through different pathways. In E. coli and many organisms, pimelate thioester is derived from malonyl-ACP. The pathway starts with the methylation to malonyl-ACP methyl ester, followed by the fatty acid chain elongation cycle to form pimeloyl-ACP methyl ester, which is then demethylated to form pimeloyl-ACP. Pimeloyl-ACP is converted to biotin through the final four steps in the biotin bicyclic ring assembly, which are conserved among biotin-producing organisms. In B. subtilis, biotin is derived from pimeloyl-ACP formed by oxidative cleavage of long-chain acyl-ACPs. Some bacteria synthesize biotin from pimeloyl-CoA derived from pimelate. Biotin is covalently attached to biotin-dependent carboxylase by biotin protein ligase, also known as holocarboxylase synthase in mammals, to form an active holocarboxylase. After degradation of the biotinylated carboxylase into biocytin, it is further degraded by biotinidase to release free biotin, which is recycled in holocarboxylase synthesis. Biotin is catabolized by beta-oxidation of the valeric acid side chain or oxidation of sulfur in the heterocyclic ring.

Modules complete in this genome
  Biotin biosynthesis, pimeloyl-ACP/CoA => biotin (M00123)
